# Sulfur cycle - Halorubrum sp. PV6
KEGG pathway halp01320
Organism: Halorubrum sp. PV6 (Prokaryotes > Archaea > Methanobacteriota > Halorubrum)
Genes are placed on KEGG's reference pathway by orthology. The organism may not use every step.
Only part of this genome's gene assignments is listed here.
Class: Pathway map

## Reactions
- 3'-Phosphoadenylyl sulfate => Sulfite. Thioredoxin + 3'-Phosphoadenylyl sulfate <=> Thioredoxin disulfide + Sulfite + Adenosine 3',5'-bisphosphate (R02021, EC 1.8.4.8). Catalysed by phosphoadenosine phosphosulfate reductase: DOS48_04900.
- Hydrogen sulfide => L-Cysteine. O-Acetyl-L-serine + Hydrogen sulfide <=> L-Cysteine + Acetate (R00897, EC 2.5.1.47). Catalysed by cysteine synthase: DOS48_06485.

## Other genes on the map
- DOS48_03975: DoxX family protein [K16937; EC 1.8.5.2]
- DOS48_05550: DoxX family protein [K16937; EC 1.8.5.2]
- DOS48_07130: quinol oxidase [K16937; EC 1.8.5.2]
